Amino sugar and nucleotide sugar metabolism - Brachyspira hyodysenteriae B204
KEGG pathway bhyb00520
Organism: Brachyspira hyodysenteriae B204 (Prokaryotes > Bacteria > Spirochaetota > Brachyspira)
Derived from the reference map by orthology, which does not show that the pathway is active here.
Only part of this genome's gene assignments is listed here.
Class: Metabolism > Glycan biosynthesis and metabolism

GDP-Man biosynthesis, Fru-6P => GDP-Man (module M01000, complete in this genome):
(1) D-Fructose 6-phosphate <=> D-Mannose 6-phosphate. Reaction R00772.
(2) D-Mannose 6-phosphate <=> D-Mannose 1-phosphate (R01818, EC 5.4.2.8). Catalysed by phosphomannomutase: glmM (B204_002399).
(3) D-Mannose 1-phosphate <=> GDP-mannose. GTP + D-Mannose 1-phosphate <=> Diphosphate + GDP-mannose (R00885, EC 2.7.7.13). Catalysed by mannose-1-phosphate guanylyltransferase: B204_001951.

UDP-MurNAc biosynthesis, Fru-6P => UDP-MurNAc (module M00995, partly present):
(1) D-Fructose 6-phosphate => D-Glucosamine 6-phosphate. L-Glutamine + D-Fructose 6-phosphate <=> L-Glutamate + D-Glucosamine 6-phosphate (R00768, EC 2.6.1.16). Catalysed by glutamine---fructose-6-phosphate transaminase (isomerizing): glmS (B204_000955).
(2) D-Glucosamine 6-phosphate <=> alpha-D-Glucosamine 1-phosphate. Reaction R02060.
(3) alpha-D-Glucosamine 1-phosphate => N-Acetyl-alpha-D-glucosamine 1-phosphate. Acetyl-CoA + alpha-D-Glucosamine 1-phosphate <=> CoA + N-Acetyl-alpha-D-glucosamine 1-phosphate (R05332, EC 2.3.1.157). Catalysed by bifunctional UDP-N-acetylglucosamine pyrophosphorylase / glucosamine-1-phosphate N-acetyltransferase: B204_000248.
(4) N-Acetyl-alpha-D-glucosamine 1-phosphate => UDP-N-acetyl-alpha-D-glucosamine. UTP + N-Acetyl-alpha-D-glucosamine 1-phosphate <=> Diphosphate + UDP-N-acetyl-alpha-D-glucosamine (R00416, EC 2.7.7.23). Catalysed by bifunctional UDP-N-acetylglucosamine pyrophosphorylase / glucosamine-1-phosphate N-acetyltransferase: B204_000248.
(5) UDP-N-acetyl-alpha-D-glucosamine => UDP-N-acetyl-3-(1-carboxyvinyl)-D-glucosamine. Phosphoenolpyruvate + UDP-N-acetyl-alpha-D-glucosamine <=> UDP-N-acetyl-3-(1-carboxyvinyl)-D-glucosamine + Orthophosphate (R00660, EC 2.5.1.7). Catalysed by UDP-N-acetylglucosamine 1-carboxyvinyltransferase: murA (B204_001518).
(6) UDP-N-acetyl-3-(1-carboxyvinyl)-D-glucosamine => UDP-N-acetylmuramate. Reaction R03191 or R03192.

Further reactions:
- alpha-D-Glucose 6-phosphate <=> D-Glucose 1-phosphate. D-Glucose 1-phosphate <=> alpha-D-Glucose 6-phosphate (R00959, EC 5.4.2.2). Catalysed by phosphoglucomutase: B204_002062.
- UDP-glucose <=> UDP-alpha-D-galactose (R00291, EC 5.1.3.2). Catalysed by UDP-glucose 4-epimerase: galE (B204_001338).
- N-Acetyl-D-glucosamine 6-phosphate => D-Glucosamine 6-phosphate. N-Acetyl-D-glucosamine 6-phosphate + H2O <=> D-Glucosamine 6-phosphate + Acetate (R02059, EC 3.5.1.25). Catalysed by N-acetylglucosamine-6-phosphate deacetylase: nagA (B204_002385).
- N-Acetyl-D-glucosamine => N-Acetyl-D-glucosamine 6-phosphate. Protein N(pi)-phospho-L-histidine + N-Acetyl-D-glucosamine <=> Protein histidine + N-Acetyl-D-glucosamine 6-phosphate (R05199, EC 2.7.1.193). Catalysed by N-acetylglucosamine PTS system EIICBA or EIICB component: nagE (B204_000056).
- N-Acetylmuramic acid 6-phosphate <=> N-Acetyl-D-glucosamine 6-phosphate. (R)-Lactate + N-Acetyl-D-glucosamine 6-phosphate <=> N-Acetylmuramic acid 6-phosphate + H2O (R08555, EC 4.2.1.126). Catalysed by N-acetylmuramic acid 6-phosphate etherase: murQ (B204_001542).
- D-Glucose 1-phosphate <=> CDP-glucose. CTP + D-Glucose 1-phosphate <=> Diphosphate + CDP-glucose (R00956, EC 2.7.7.33). Catalysed by glucose-1-phosphate cytidylyltransferase: rfbF (B204_002633).
- D-Glucose 1-phosphate => dTDP-glucose. dTTP + D-Glucose 1-phosphate <=> Diphosphate + dTDP-glucose (R02328, EC 2.7.7.24). Catalysed by glucose-1-phosphate thymidylyltransferase: rfbA (B204_002656).
- D-Mannose => D-Mannose 6-phosphate. Protein N(pi)-phospho-L-histidine + D-Mannose <=> Protein histidine + D-Mannose 6-phosphate (R02630, EC 2.7.1.191). Catalysed by mannose PTS system EIIA component: B204_001681.

Modules complete in this genome:
- GDP-Man biosynthesis, Fru-6P => GDP-Man (M01000)
